SRR9205642.asm1 (Gibbons-Lab/2021_microbiome_course_data): Citric Acid Cycle
Organism: an organism or community that the file does not name
16 reactions and 21 genes.
The model file names no subsystems; reactions are grouped by the subsystem or pathway that their identifiers have in BiGG, VMH, KEGG or MetaCyc, so a group may be only a fragment of its pathway.

1. Oxoglutarate dehydrogenase (dihydrolipoamide S-succinyltransferase), EC 2.3.1.61
   CoA + S Succinyldihydrolipoamide → Dihydrolipoamide + Succinyl-CoA  (cytosol)
   Genes: k141_49_174

2. Succinyl-CoA synthetase (ADP-forming), EC 6.2.1.5
   ATP + CoA + Succinate ⇌ ADP + Phosphate + Succinyl-CoA  (cytosol)
   Genes: k141_11_77 or (k141_37_605 and k141_37_606)

3. FRD, EC 1.3.5.1
   FADH2 + Fumarate → FAD + Succinate  (cytosol)
   Genes: k141_11_73

4. Fumarate reductase
   Fumarate + Menaquinol 8 → Menaquinone 8 + Succinate  (cytosol)
   Genes: k141_11_16 or k141_11_73

5. Fumarate reductase, EC 1.3.99.1
   2-Demethylmenaquinol 8 + Fumarate → 2-Demethylmenaquinone 8 + Succinate  (cytosol)
   Genes: k141_11_16 or k141_11_73

6. Fumarase, EC 4.2.1.2
   Fumarate + H2O ⇌ L-Malate  (cytosol)
   Genes: k141_17_390 or k141_20_54

7. Malate dehydrogenase, EC 1.1.1.299, 1.1.1.37
   L-Malate + NAD+ ⇌ H+ + NADH + Oxaloacetate  (cytosol)
   Genes: k141_58_146

8. Citrate synthase, EC 2.3.3.1, 2.3.3.16, 2.3.3.3
   Acetyl-CoA + H2O + Oxaloacetate → Citrate + CoA + H+  (cytosol)
   Genes: k141_40_159

9. Aconitate hydratase, EC 4.2.1.3
   Citrate ⇌ Isocitrate  (cytosol)
   Genes: k141_40_157 or (k141_44_93 and k141_44_95)

10. Aconitase (half-reaction B, Isocitrate hydro-lyase), EC 4.2.1.3
   Cis-Aconitate + H2O ⇌ Isocitrate  (cytosol)
   Genes: k141_40_157

11. Isocitrate dehydrogenase (NADP), EC 1.1.1.42
   Isocitrate + NADP+ ⇌ 2-Oxoglutarate + CO2 + NADPH  (cytosol)
   Genes: k141_40_158

12. 2-Oxogluterate dehydrogenase, EC 1.2.1.52, 1.2.4.2, 1.8.1.4, 2.3.1.61
   2-Oxoglutarate + CoA + NAD+ → CO2 + NADH + Succinyl-CoA  (cytosol)
   Genes: k141_11_75 or k141_49_176 or k141_5_21 or (k141_11_75 and k141_49_174) or (k141_11_75 and k141_49_176) or (k141_49_174 and k141_49_176)

13. MNXR84838
   2-Oxoglutarate + CoA + 2 Oxidized ferredoxin → CO2 + 2 Reduced ferredoxin + H+ + Succinyl-CoA  (cytosol)
   Genes: k141_54_28 and k141_54_29

14. 2 oxoglutarate decarboxylase, EC 4.1.1.71
   2-Oxoglutarate + H+ → CO2 + Succinic semialdehyde  (cytosol)
   Genes: k141_34_108 or k141_44_42

15. Aconitase (half-reaction A, Citrate hydro-lyase), EC 4.2.1.3
   Citrate ⇌ Cis-Aconitate + H2O  (cytosol)
   Genes: k141_40_157

16. Succinate dehydrogenase, EC 1.3.5.1
   FADH2 + Fumarate → FAD + Succinate  (cytosol)
   Genes: k141_11_16 or k141_11_73